AGORA2 Enterococcus faecalis B2670: genome-scale metabolic model of Enterococcus faecalis B2670 (version 2.01)
AGORA2 reconstructs the metabolism of human-associated microbes: drafts from KBase/ModelSEED refined with the DEMETER pipeline (Heinken et al. 2023, PMID 36658342).

The model has 1233 reactions, 1065 metabolites and 785 genes. Metabolites by compartment: cytosol 900, extracellular space 165.

Subsystems (reactions, genes):
- Exchange/demand reaction: 180, 125
- Transport, extracellular: 174, 182
- Glycerophospholipid metabolism: 155, 21
- Fatty acid synthesis: 109, 6
- Nucleotide interconversion: 71, 37
- Cell wall biosynthesis: 64, 29
- Glycolysis/gluconeogenesis: 30, 36
- Ubiquinone and other terpenoid-quinone biosynthesis: 24, 11
- Folate metabolism: 22, 17
- Pyrimidine synthesis: 22, 15
- Pentose phosphate pathway: 20, 16
- Peptide metabolism: 18, 2
- Pyruvate metabolism: 17, 23
- Pyrimidine catabolism: 16, 12
- Valine, leucine, and isoleucine metabolism: 14, 7
- Arginine and proline metabolism: 14, 17
- Purine catabolism: 12, 12
- Aminosugar metabolism: 12, 16
- Terpenoid backbone biosynthesis: 12, 6
- Vitamin B12 metabolism: 11, 1
- CoA synthesis: 11, 12
- Purine synthesis: 11, 12
- Methionine and cysteine metabolism: 11, 16
- Reactions with no subsystem: 11, 10
- Phenylalanine metabolism: 11, 14
- Fructose and mannose metabolism: 11, 9
- NAD metabolism: 11, 9
- Glycine, serine, alanine, and threonine metabolism: 10, 8
- Starch and sucrose metabolism: 10, 12
- Thiamine metabolism: 9, 10
- Galactose metabolism: 8, 13
- Lysine metabolism: 7, 6
- Pentose and glucuronate interconversions: 7, 9
- Heme synthesis: 7, 2
- Alanine and aspartate metabolism: 6, 7
- Glutamate metabolism: 6, 6
- Drug metabolism: 6, 7
- Vitamin B2 metabolism: 6, 7
- Tyrosine metabolism: 5, 6
- Squalene and cholesterol synthesis: 5, 5
- Propanoate metabolism: 4, 4
- Nucleotide salvage pathway: 4, 4
- Glutathione metabolism: 4, 4
- Citric acid cycle: 4, 6
- Cholesterol metabolism: 4, 5
- Urea cycle: 4, 1
- Fatty acid oxidation: 3, 5
- Butanoate metabolism: 3, 2
- Plant polysaccharide degradation: 3, 0
- Inositol phosphate metabolism: 3, 1
- Glyoxylate and dicarboxylate metabolism: 3, 2
- ROS detoxification: 3, 3
- Benzoate degradation: 2, 2
- Vitamin B6 metabolism: 2, 1
- Nucleotide sugar metabolism: 2, 3
- tRNA Charging: 2, 1
- Selenoamino acid metabolism: 2, 2
- Unassigned: 2, 5
- Aminobenzoate degradation: 1, 1
- Ascorbate and aldarate metabolism: 1, 1
- Beta-alanine metabolism: 1, 1
- Biotin metabolism: 1, 3
- Heparan sulfate degradation: 1, 3
- Tetrahydrobiopterin metabolism: 1, 1
- Miscellaneous: 1, 0
- Biosynthesis of siderophore group nonribosomal peptides: 1, 1
- Oxidative phosphorylation: 1, 1
- Lipoate metabolism: 1, 2
- Lipopolysaccharide biosynthesis: 1, 1
- Others: 1, 1
- Sulfur metabolism: 1, 2